Arginine and proline metabolism in Escherichia coli 99 1762
Subsystem of AGORA2 Escherichia coli 99 1762, a genome-scale metabolic model of Escherichia coli 99 1762, version 2.01. It holds 45 reactions and 73 genes.

1. 1-Pyrroline-4-hydroxy-2-carboxylate aminohydrolase (decyclizing), EC 3.5.4.22
   1-Pyrroline-4-hydroxy-2-carboxylate + H2O + H+ ⇌ 2,5-Dioxopentanoate + Ammonium  (cytosol)
   Genes: BC32_RS20830

2. 5-deoxyadenosine nuclosidase
   5-Deoxyadenosine + H2O → 5-deoxyribose + Adenine  (cytosol)

3. Trans-aconitate methyltransferase, EC 2.1.1.144
   trans-Aconitate + S-Adenosyl-L-methionine → E-3-carboxy-2-pentenedioate 6-methyl ester + S-Adenosyl-L-homocysteine  (cytosol)
   Genes: WP_001286577.1 or BC32_RS14300

4. S-Adenosyl-L-methionine:[myelin-basic-protein]-arginine N-omega methyltransferase
   S-Adenosyl-L-methionine + [Myeline basic protein] L-arginine ⇌ S-Adenosyl-L-homocysteine + H+ + [Myeline basic protein] N(omega)-methyl-L-arginine  (cytosol)
   Genes: WP_000096047.1

5. acetylornithine transaminase, EC 2.6.1.11
   N(2)-acetyl-L-ornithine + 2-Oxoglutarate ⇌ 2-acetamido-5-oxopentanoate + L-glutamate  (cytosol)
   Genes: 1005435.3.5294_7.peg

6. glutamate 5-kinase, EC 2.7.2.11
   ATP + L-glutamate → ADP + L-Glutamate 5-phosphate  (cytosol)
   Genes: 1005435.3.530.peg

7. Glutamate-5-semialdehyde dehydrogenase, reversible, EC 1.2.1.41
   L-Glutamate 5-phosphate + H+ + NADPH ⇌ L-Glutamate 5-semialdehyde + NADP+ + phosphate  (cytosol)
   Genes: BC32_RS21695

8. ornithine transacetylase, EC 2.3.1.35
   N(2)-acetyl-L-ornithine + L-glutamate ⇌ N-acetyl-L-glutamate(2-) + Ornithine  (cytosol)
   Genes: 1005435.3.5293.peg

9. acetylglutamate kinase, EC 2.7.2.8
   N-acetyl-L-glutamate(2-) + ATP → N-acetyl-L-gamma-glutamyl phosphate(3-) + ADP  (cytosol)
   Genes: (WP_001295507.1 or BC32_RS00055) or (BC32_RS00055 or WP_001295507.1)

10. L-Arginine:glycine amidinotransferase
   4-Aminobutanoate + L-arginine ⇌ 4-Guanidinobutanoate + Ornithine  (cytosol)
   Genes: BC32_RS00110 or BC32_RS08805 or BC32_RS18730 or BC32_RS22950

11. 4-Guanidinobutanoate amidinohydrolase
   4-Guanidinobutanoate + H2O ⇌ 4-Aminobutanoate + Urea  (cytosol)
   Genes: BC32_RS21205 or WP_001301830.1

12. urease, EC 3.5.1.5
   H2O + 2 H+ + Urea → CO2 + 2 Ammonium  (cytosol)
   Genes: (BC32_RS17300 and BC32_RS17305 and BC32_RS17295) or ((BC32_RS17285 or WP_001142971.1) and (WP_001021389.1 or BC32_RS17280) and (WP_000966485.1 or BC32_RS17290) and BC32_RS17310)

13. Adenosylmethionine Decarboxylase, EC 4.1.1.50
   S-Adenosyl-L-methionine + H+ → S-Adenosylmethioninamine + CO2  (cytosol)
   Genes: BC32_RS22410

14. allophanate hydrolase, EC 3.5.1.54
   Allophanate + H2O + 3 H+ → 2 CO2 + 2 Ammonium  (cytosol)
   Genes: BC32_RS19505 and BC32_RS19510

15. amidase, EC 3.5.1.4
   4-Guanidinobutanamide + H2O → 4-Guanidinobutanoate + Ammonium  (cytosol)
   Genes: BC32_RS21815

16. amidase, EC 3.5.1.4
   H2O + 2-Phenylacetamide → Ammonium + phenylacetate  (cytosol)
   Genes: BC32_RS21815

17. amidase, EC 3.5.1.4
   Acetamide + H2O → Acetate + Ammonium  (cytosol)
   Genes: BC32_RS21815

18. amidase, EC 3.5.1.4
   Acrylamide + H2O → acrylate + Ammonium  (cytosol)
   Genes: BC32_RS21815

19. arginine decarboxylase, EC 4.1.1.19
   L-arginine + H+ → agmatinium(2+) + CO2  (cytosol)
   Genes: BC32_RS00895 or BC32_RS06480 or (WP_001295380.1 or WP_000978640.1)

20. agmatinase, EC 3.5.3.11
   agmatinium(2+) + H2O → Putrescine + Urea  (cytosol)
   Genes: WP_000105566.1 or BC32_RS06490

21. Spermidine:putrescine 4-aminobutyltransferase
   Putrescine + Spermidine ⇌ trimethylenediaminium + Homospermidine  (cytosol)
   Genes: BC32_RS00150 or WP_001301705.1

22. Putrescine:putrescine 4-aminobutyltransferase (ammonia-forming)
   2 Putrescine ⇌ Homospermidine + Ammonium  (cytosol)
   Genes: WP_001301705.1 or BC32_RS00150

23. Putrescine Transaminase, EC 2.6.1.29
   2-Oxoglutarate + Putrescine → 4-Aminobutanal + L-glutamate  (cytosol)
   Genes: BC32_RS05825 or WP_001297164.1

24. Arginine racemase
   L-arginine ⇌ D-arginine  (cytosol)
   Genes: BC32_RS02360 or BC32_RS09660

25. Arginine succinyltransferase, EC 2.3.1.109
   L-arginine + Succinyl-CoA → CoA + H+ + N2-Succinyl-L-arginine  (cytosol)
   Genes: BC32_RS13170 or WP_000989419.1

26. Succinylarginine dihydrolase, EC 2.6.1.69
   2 H2O + 2 H+ + N2-Succinyl-L-arginine → CO2 + 2 Ammonium + N2-Succinyl-L-ornithine  (cytosol)
   Genes: WP_000995025.1 or BC32_RS13180

27. Succinylornithine transaminase, EC 2.6.1.81
   2-Oxoglutarate + N2-Succinyl-L-ornithine → L-glutamate + N2-Succinyl-L-glutamate 5-semialdehyde  (cytosol)
   Genes: BC32_RS13165

28. Succinylglutamic semialdehyde dehydrogenase, EC 1.2.1.71
   H2O + NAD+ + N2-Succinyl-L-glutamate 5-semialdehyde → 2 H+ + NADH + N2-Succinyl-L-glutamate  (cytosol)
   Genes: BC32_RS13175

29. Succinylglutamate desuccinylase, EC 3.5.1.96
   H2O + N2-Succinyl-L-glutamate → L-glutamate + Succinate  (cytosol)
   Genes: (BC32_RS13185 or WP_000368529.1) or (BC32_RS13185 or WP_000368529.1)

30. Carbamate kinase
   ATP + CO2 + Ammonium → ADP + Carbamoyl phosphate + 2 H+  (cytosol)
   Genes: WP_000855395.1 or WP_000661633.1 or BC32_RS21290 or WP_000038002.1 or BC32_RS20280

31. N-acetylornithine carbamoyltransferase, EC 2.1.3.9
   N(2)-acetyl-L-ornithine + Carbamoyl phosphate → N-Acetyl-L-citrulline + phosphate  (cytosol)
   Genes: WP_000098609.1 or BC32_RS08800 or WP_000087269.1 or BC32_RS06500

32. Creatinine iminohydrolase
   creatinine + H2O + H+ ⇌ N-Methylhydantoin + Ammonium  (cytosol)
   Genes: BC32_RS15240 or WP_001176295.1

33. L-Erythro-4-Hydroxyglutamate:2-Oxoglutarate Aminotransferase, EC 2.6.1.1
   2-Oxoglutarate + erythro-4-hydroxy-L-glutamate(1-) → 4-hydroxy-2-oxoglutarate(2-) + L-glutamate  (cytosol)
   Genes: BC32_RS18195

34. 2-dehydro-3-deoxy-phosphogluconate aldolase, EC 4.1.2.14
   4-hydroxy-2-oxoglutarate(2-) ⇌ glyoxylate + Pyruvate  (cytosol)
   Genes: (BC32_RS12665 and BC32_RS12665) or BC32_RS12665

35. gamma-glutamyl-gamma aminobutyric acid dehydrogenase, EC 1.2.1.-
   gamma-glutamyl-gamma-butyraldehyde + H2O + NADP+ ⇌ gamma-glutamyl-gamma aminobutyric acid + 2 H+ + NADPH  (cytosol)
   Genes: BC32_RS15100 or (BC32_RS04370 or WP_000799956.1)

36. Gamma-glutamyl-gamma aminobutyric acid dehydrogenase, NAD, EC 1.2.1.-
   gamma-glutamyl-gamma-butyraldehyde + H2O + NAD+ ⇌ gamma-glutamyl-gamma aminobutyric acid + 2 H+ + NADH  (cytosol)
   Genes: BC32_RS15100 or (WP_000799956.1 or BC32_RS04370)

37. methylthioadenosine nucleosidase, EC 3.2.2.16
   5-Methylthioadenosine + H2O → 5-Methylthio-D-ribose + Adenine  (cytosol)
   Genes: BC32_RS22220 and BC32_RS22220

38. L-ProlineNADP+ 5-oxidoreductase, EC 1.5.1.2
   NADP+ + L-proline ⇌ 1-Pyrroline-5-carboxylate + 2 H+ + NADPH  (cytosol)
   Genes: BC32_RS20980 or WP_001301911.1

39. L-ProlineNAD+ 5-Oxidoreductase, EC 1.5.1.2, 1.5.99.8
   NAD+ + L-proline → 1-Pyrroline-5-carboxylate + 2 H+ + NADH  (cytosol)
   Genes: BC32_RS20980 or WP_001301911.1

40. Proline Dehydrogenase, EC 1.5.-.-, 1.5.99.8
   FAD + L-proline → 1-Pyrroline-5-carboxylate + FADH2 + H+  (cytosol)
   Genes: BC32_RS17565

41. Proline dehydrogenase (trans-4-Hydroxy-L-proline), EC 1.5.99.8
   trans-4-hydroxy-L-proline + FAD ⇌ L-1-Pyrroline-3-hydroxy-5-carboxylate + FADH2 + H+  (cytosol)
   Genes: BC32_RS17565

42. Glutathionylspermidine amidase, EC 3.5.1.78
   Glutathionylspermidine + H2O → Reduced glutathione + Spermidine  (cytosol)
   Genes: BC32_RS06215

43. Glutathionylspermidine synthetase, EC 6.3.1.8
   ATP + Reduced glutathione + Spermidine → ADP + Glutathionylspermidine + H+ + phosphate  (cytosol)
   Genes: BC32_RS06215

44. Spermidine acetyltransferase, EC 2.3.1.57
   Acetyl-CoA + Spermidine → N(1)-acetylspermidinium(2+) + CoA + H+  (cytosol)
   Genes: WP_001138581.1 or BC32_RS13970

45. Spermidine acetyltransferase (N8), EC 2.3.1.57, 2.6.1.29
   Acetyl-CoA + Spermidine → CoA + H+ + N(8)-acetylspermidinium(2+)  (cytosol)
   Genes: BC32_RS13970 or WP_001138581.1